Citric acid cycle in Fusobacterium nucleatum subsp. animalis 7_1
Subsystem of AGORA 1.03 Fusobacterium nucleatum subsp. animalis 7_1, a genome-scale metabolic model of Fusobacterium nucleatum subsp. animalis 7_1. It holds 15 reactions and 10 genes.

- FADH2 + Ubiquinone-8 ⇌ FAD + Ubiquinol-8 in the cytosol. succinate dehyrdogenase, no gene assigned.
- Citrate ⇌ Isocitrate in the cytosol. Aconitase (EC 4.2.1.3), encoded by 457405.3.peg.629.
- cis-Aconitate + H2O ⇌ Isocitrate in the cytosol. aconitase (half-reaction B, Isocitrate hydro-lyase) (EC 4.2.1.3), encoded by 457405.3.peg.629.
- Isocitrate + NADP+ → 2-Oxoglutarate + CO2 + NADPH in the cytosol. Isocitrate Dehydrogenase (NADP), no gene assigned.
- Citrate ⇌ cis-Aconitate + H2O in the cytosol. aconitase (half-reaction A, Citrate hydro-lyase) (EC 4.2.1.3), encoded by 457405.3.peg.629.
- Citrate → acetate + Oxaloacetate in the cytosol. Citrate Lyase (EC 4.1.3.6), encoded by (457405.3.peg.1037 and 457405.3.peg.1038 and 457405.3.peg.1039) or (457405.3.peg.1208 and 457405.3.peg.1209 and 457405.3.peg.1210).
- Acetyl-CoA + H2O + Oxaloacetate → Citrate + CoA + H+ in the cytosol. citrate synthase (EC 2.3.3.1, 2.3.3.16, 2.3.3.3), no gene assigned.
- (S)-malate(2-) + NAD+ ⇌ H+ + NADH + Oxaloacetate in the cytosol. Malate Dehydrogenase (EC 1.1.1.299, 1.1.1.37), no gene assigned.
- ATP + Oxaloacetate ⇌ ADP + CO2 + Phosphoenolpyruvate in the cytosol. phosphoenolpyruvate carboxykinase, encoded by 457405.3.peg.634.
- Fumarate + Ubiquinol-8 → Ubiquinone-8 + Succinate in the cytosol. fumarate reductase, no gene assigned.
- FAD + Succinate ⇌ FADH2 + Fumarate in the cytosol. succinate dehydrogenase (EC 1.3.5.1), no gene assigned.
- Fumarate + H2O ⇌ (S)-malate(2-) in the cytosol. Fumarase (EC 4.2.1.2), no gene assigned.
- (S)-malate(2-) + NAD+ → CO2 + NADH + pyruvate in the cytosol. malic enzyme (NAD) (EC 1.1.1.38, 1.1.1.39), encoded by 457405.3.peg.1357.
- ATP + Bicarbonate + pyruvate → ADP + H+ + Oxaloacetate + phosphate in the cytosol. pyruvate carboxylase (EC 6.4.1.1), encoded by 457405.3.peg.1206.
- Ubiquinone-8 + Succinate → Fumarate + Ubiquinol-8 in the cytosol. succinate dehydrogenase (irreversible), no gene assigned.

Genes: 457405.3.peg.629, 457405.3.peg.1037, 457405.3.peg.1038, 457405.3.peg.1039, 457405.3.peg.1208, 457405.3.peg.1209, 457405.3.peg.1210, 457405.3.peg.1357, 457405.3.peg.1206, 457405.3.peg.634